# Cardiolipin Biosynthesis CL(18:0/22:5(4Z,7Z,10Z,13Z,16Z)/18:1(9Z)/18:1(11Z)) (SMP0028296, PW029173)

Organism: Homo sapiens
Category: Metabolic

## Summary
Cardiolipin (CL) is an important component of the inner mitochondrial membrane where it constitutes about 20% of the total lipid composition. It is essential for the optimal function of numerous enzymes that are involved in mitochondrial energy metabolism. (Wikipedia) Cardiolipin biosynthesis occurs mainly in the mitochondria, but there also exists an alternative synthesis route for CDP-diacylglycerol that takes place in the endoplasmic reticulum. This second route may supplement this pathway. All membrane-localized enzymes are coloured dark green in the image. First, dihydroxyacetone phosphate (or glycerone phosphate) from glycolysis is used by the cytosolic enzyme glycerol-3-phosphate dehydrogenase [NAD(+)] to synthesize sn-glycerol 3-phosphate. Second, the mitochondrial outer membrane enzyme glycerol-3-phosphate acyltransferase esterifies an acyl-group to the sn-1 position of sn-glycerol 3-phosphate to form 1-acyl-sn-glycerol 3-phosphate (lysophosphatidic acid or LPA). Third, the enzyme 1-acyl-sn-glycerol-3-phosphate acyltransferase converts LPA into phosphatidic acid (PA or 1,2-diacyl-sn-glycerol 3-phosphate) by esterifying an acyl-group to the sn-2 position of the glycerol backbone. PA is then transferred to the inner mitochondrial membrane to continue cardiolipin synthesis. Fourth, magnesium-dependent phosphatidate cytidylyltransferase catalyzes the conversion of PA into CDP-diacylglycerol. Fifth, CDP-diacylglycerol--glycerol-3-phosphate 3-phosphatidyltransferase synthesizes phosphatidylglycerophosphate (PGP). Sixth, phosphatidylglycerophosphatase and protein-tyrosine phosphatase dephosphorylates PGP to form phosphatidylglycerol (PG). Last, cardiolipin synthase catalyzes the synthesis of cardiolipin by transferring a phosphatidyl group from a second CDP-diacylglycerol to PG. It requires a divalent metal cation cofactor.

## Proteins
Phosphatidate cytidylyltransferase 2 (CDS2, O95674); Cardiolipin synthase (CRLS1, Q9UJA2); CDP-diacylglycerol--glycerol-3-phosphate 3-phosphatidyltransferase, mitochondrial (PGS1, Q32NB8); Glycerol-3-phosphate acyltransferase 1, mitochondrial (GPAM, Q9HCL2); Glycerol-3-phosphate dehydrogenase [NAD(+)], cytoplasmic (GPD1, P21695); Phosphatidylglycerophosphatase and protein-tyrosine phosphatase 1 (PTPMT1, Q8WUK0); 1-acyl-sn-glycerol-3-phosphate acyltransferase epsilon (AGPAT5, Q9NUQ2)

## Metabolites
CDP-DG(18:0/22:5(4Z,7Z,10Z,13Z,16Z)); CDP-DG(18:1(9Z)/18:1(11Z)); CL(18:0/22:5(4Z,7Z,10Z,13Z,16Z)/18:1(9Z)/18:1(11Z)); Coenzyme A; Cytidine monophosphate; Cytidine triphosphate; Dihydroxyacetone phosphate; Glycerol 3-phosphate; Hydrogen Ion; LPA(18:0/0:0); NAD; NADH; Osbondoyl-CoA; PA(18:0/22:5(4Z,7Z,10Z,13Z,16Z)); PG(18:0/22:5(4Z,7Z,10Z,13Z,16Z)); PGP(18:0/22:5(4Z,7Z,10Z,13Z,16Z)); Phosphate; Pyrophosphate; Stearoyl-CoA; Water

## Steps
1. NADH + Dihydroxyacetone phosphate + Hydrogen Ion => NAD + Glycerol 3-phosphate; catalyst: Glycerol-3-phosphate dehydrogenase [NAD(+)], cytoplasmic (GPD1)
2. Stearoyl-CoA + Glycerol 3-phosphate => Coenzyme A + LPA(18:0/0:0); catalyst: Glycerol-3-phosphate acyltransferase 1, mitochondrial (GPAM)
3. Osbondoyl-CoA + LPA(18:0/0:0) => Coenzyme A + PA(18:0/22:5(4Z,7Z,10Z,13Z,16Z)); catalyst: 1-acyl-sn-glycerol-3-phosphate acyltransferase epsilon (AGPAT5)
4. Cytidine triphosphate + PA(18:0/22:5(4Z,7Z,10Z,13Z,16Z)) => CDP-DG(18:0/22:5(4Z,7Z,10Z,13Z,16Z)) + Pyrophosphate; catalyst: Phosphatidate cytidylyltransferase 2 (CDS2); EC 2.7.7.41
5. CDP-DG(18:0/22:5(4Z,7Z,10Z,13Z,16Z)) + Glycerol 3-phosphate => Cytidine monophosphate + PGP(18:0/22:5(4Z,7Z,10Z,13Z,16Z)); catalyst: CDP-diacylglycerol--glycerol-3-phosphate 3-phosphatidyltransferase, mitochondrial (PGS1); EC 2.7.8.5
6. Water + PGP(18:0/22:5(4Z,7Z,10Z,13Z,16Z)) => PG(18:0/22:5(4Z,7Z,10Z,13Z,16Z)) + Phosphate; catalyst: Phosphatidylglycerophosphatase and protein-tyrosine phosphatase 1 (PTPMT1)
7. CDP-DG(18:1(9Z)/18:1(11Z)) + PG(18:0/22:5(4Z,7Z,10Z,13Z,16Z)) => Cytidine monophosphate + CL(18:0/22:5(4Z,7Z,10Z,13Z,16Z)/18:1(9Z)/18:1(11Z)); catalyst: Cardiolipin synthase (CRLS1)

## Linked pathways
Glycolysis via Dihydroxyacetone phosphate

## References
PMID 16678169, PMID 21173190, PMID 22409430, PMID 18238778, PMID 16460752, PMID 24549054, PMID 7772607, PMID 14702039, PMID 17974005